A KEGG organism pathway
Organism: Thermohahella caldifontis (Prokaryotes > Bacteria > other Gammaproteobacteria > Thermohahella)
Projected from a reference pathway through KEGG orthologs, so not all of it need apply to this organism.
Only part of this genome's gene assignments is listed here. (part 1 of 4)

Reaction sequence 1 (genes listed for only part of it):
1. Palmitoyl-CoA <=> trans-Hexadec-2-enoyl-CoA. Palmitoyl-CoA + FAD <=> trans-Hexadec-2-enoyl-CoA + FADH2 (R01279, EC 1.3.8.7). Catalysed by acyl-CoA dehydrogenase: AAIA72_12355, AAIA72_15430.
2. trans-Hexadec-2-enoyl-CoA <=> (S)-3-Hydroxyhexadecanoyl-CoA. (S)-3-Hydroxyhexadecanoyl-CoA <=> trans-Hexadec-2-enoyl-CoA + H2O (R04738, EC 4.2.1.17). Catalysed by 3-hydroxyacyl-CoA dehydrogenase / enoyl-CoA hydratase / 3-hydroxybutyryl-CoA epimerase / enoyl-CoA isomerase: fadB (AAIA72_01500).
3. (S)-3-Hydroxyhexadecanoyl-CoA <=> 3-Oxopalmitoyl-CoA. (S)-3-Hydroxyhexadecanoyl-CoA + NAD+ <=> 3-Oxopalmitoyl-CoA + NADH + H+ (R04737, EC 1.1.1.35). Catalysed by 3-hydroxyacyl-CoA dehydrogenase / enoyl-CoA hydratase / 3-hydroxybutyryl-CoA epimerase / enoyl-CoA isomerase: fadB.
4. 3-Oxopalmitoyl-CoA <=> Tetradecanoyl-CoA + Acetyl-CoA. Tetradecanoyl-CoA + Acetyl-CoA <=> CoA + 3-Oxopalmitoyl-CoA (R03991, EC 2.3.1.16). Catalysed by acetyl-CoA acyltransferase: fadA (AAIA72_01505).
5. Tetradecanoyl-CoA <=> trans-Tetradec-2-enoyl-CoA. Tetradecanoyl-CoA + FAD <=> trans-Tetradec-2-enoyl-CoA + FADH2 (R03990, EC 1.3.8.7). Catalysed by acyl-CoA dehydrogenase: AAIA72_12355, AAIA72_15430.
6. trans-Tetradec-2-enoyl-CoA <=> (S)-3-Hydroxytetradecanoyl-CoA. (S)-3-Hydroxytetradecanoyl-CoA <=> trans-Tetradec-2-enoyl-CoA + H2O (R04740, EC 4.2.1.17). Catalysed by 3-hydroxyacyl-CoA dehydrogenase / enoyl-CoA hydratase / 3-hydroxybutyryl-CoA epimerase / enoyl-CoA isomerase: fadB.
7. (S)-3-Hydroxytetradecanoyl-CoA <=> 3-Oxotetradecanoyl-CoA. (S)-3-Hydroxytetradecanoyl-CoA + NAD+ <=> 3-Oxotetradecanoyl-CoA + NADH (R04739, EC 1.1.1.35). Catalysed by 3-hydroxyacyl-CoA dehydrogenase / enoyl-CoA hydratase / 3-hydroxybutyryl-CoA epimerase / enoyl-CoA isomerase: fadB.
8. 3-Oxotetradecanoyl-CoA <=> Lauroyl-CoA + Acetyl-CoA. Lauroyl-CoA + Acetyl-CoA <=> CoA + 3-Oxotetradecanoyl-CoA (R03858, EC 2.3.1.16). Catalysed by acetyl-CoA acyltransferase: fadA.
9. Lauroyl-CoA <=> 2-trans-Dodecenoyl-CoA. Lauroyl-CoA + FAD <=> 2-trans-Dodecenoyl-CoA + FADH2 (R03857, EC 1.3.8.7). Catalysed by acyl-CoA dehydrogenase: AAIA72_12355, AAIA72_15430.
10. 2-trans-Dodecenoyl-CoA <=> (S)-3-Hydroxydodecanoyl-CoA. (S)-3-Hydroxydodecanoyl-CoA <=> 2-trans-Dodecenoyl-CoA + H2O (R04170, EC 4.2.1.17). Catalysed by 3-hydroxyacyl-CoA dehydrogenase / enoyl-CoA hydratase / 3-hydroxybutyryl-CoA epimerase / enoyl-CoA isomerase: fadB.
11. (S)-3-Hydroxydodecanoyl-CoA <=> 3-Oxododecanoyl-CoA. (S)-3-Hydroxydodecanoyl-CoA + NAD+ <=> 3-Oxododecanoyl-CoA + NADH + H+ (R04741, EC 1.1.1.35). Catalysed by 3-hydroxyacyl-CoA dehydrogenase / enoyl-CoA hydratase / 3-hydroxybutyryl-CoA epimerase / enoyl-CoA isomerase: fadB.
12. 3-Oxododecanoyl-CoA <=> Decanoyl-CoA + Acetyl-CoA. Decanoyl-CoA + Acetyl-CoA <=> CoA + 3-Oxododecanoyl-CoA (R04742, EC 2.3.1.16). Catalysed by acetyl-CoA acyltransferase: fadA.
13. Decanoyl-CoA <=> trans-Dec-2-enoyl-CoA. Decanoyl-CoA + FAD <=> trans-Dec-2-enoyl-CoA + FADH2 (R04754, EC 1.3.8.7). Catalysed by acyl-CoA dehydrogenase: AAIA72_12355, AAIA72_15430.
14. trans-Dec-2-enoyl-CoA <=> (S)-Hydroxydecanoyl-CoA. (S)-Hydroxydecanoyl-CoA <=> trans-Dec-2-enoyl-CoA + H2O (R04744, EC 4.2.1.17). Catalysed by 3-hydroxyacyl-CoA dehydrogenase / enoyl-CoA hydratase / 3-hydroxybutyryl-CoA epimerase / enoyl-CoA isomerase: fadB.
15. (S)-Hydroxydecanoyl-CoA <=> 3-Oxodecanoyl-CoA. Reaction R04743.
16. 3-Oxodecanoyl-CoA <=> Octanoyl-CoA + Acetyl-CoA. Octanoyl-CoA + Acetyl-CoA <=> CoA + 3-Oxodecanoyl-CoA (R03778, EC 2.3.1.16). Catalysed by acetyl-CoA acyltransferase: fadA.
17. Octanoyl-CoA <=> trans-Oct-2-enoyl-CoA. Octanoyl-CoA + FAD <=> trans-Oct-2-enoyl-CoA + FADH2 (R03777, EC 1.3.8.7). Catalysed by acyl-CoA dehydrogenase: AAIA72_12355, AAIA72_15430.
18. trans-Oct-2-enoyl-CoA <=> (S)-3-Hydroxyoctanoyl-CoA. (S)-3-Hydroxyoctanoyl-CoA <=> trans-Oct-2-enoyl-CoA + H2O (R04746, EC 4.2.1.17). Catalysed by 3-hydroxyacyl-CoA dehydrogenase / enoyl-CoA hydratase / 3-hydroxybutyryl-CoA epimerase / enoyl-CoA isomerase: fadB.
19. (S)-3-Hydroxyoctanoyl-CoA <=> 3-Oxooctanoyl-CoA. (S)-3-Hydroxyoctanoyl-CoA + NAD+ <=> 3-Oxooctanoyl-CoA + NADH + H+ (R04745, EC 1.1.1.35). Catalysed by 3-hydroxyacyl-CoA dehydrogenase / enoyl-CoA hydratase / 3-hydroxybutyryl-CoA epimerase / enoyl-CoA isomerase: fadB.
20. 3-Oxooctanoyl-CoA <=> Hexanoyl-CoA + Acetyl-CoA. Hexanoyl-CoA + Acetyl-CoA <=> CoA + 3-Oxooctanoyl-CoA (R04747, EC 2.3.1.16). Catalysed by acetyl-CoA acyltransferase: fadA.
21. Hexanoyl-CoA <=> trans-Hex-2-enoyl-CoA. Hexanoyl-CoA + FAD <=> trans-Hex-2-enoyl-CoA + FADH2 (R04751, EC 1.3.8.7). Catalysed by acyl-CoA dehydrogenase: AAIA72_12355, AAIA72_15430.
22. trans-Hex-2-enoyl-CoA <=> (S)-Hydroxyhexanoyl-CoA. (S)-Hydroxyhexanoyl-CoA <=> trans-Hex-2-enoyl-CoA + H2O (R04749, EC 4.2.1.17). Catalysed by 3-hydroxyacyl-CoA dehydrogenase / enoyl-CoA hydratase / 3-hydroxybutyryl-CoA epimerase / enoyl-CoA isomerase: fadB.
23. (S)-Hydroxyhexanoyl-CoA <=> 3-Oxohexanoyl-CoA. (S)-Hydroxyhexanoyl-CoA + NAD+ <=> 3-Oxohexanoyl-CoA + NADH + H+ (R04748, EC 1.1.1.35). Catalysed by 3-hydroxyacyl-CoA dehydrogenase / enoyl-CoA hydratase / 3-hydroxybutyryl-CoA epimerase / enoyl-CoA isomerase: fadB.
24. 3-Oxohexanoyl-CoA <=> Butanoyl-CoA + Acetyl-CoA. Acetyl-CoA + Butanoyl-CoA <=> CoA + 3-Oxohexanoyl-CoA (R01177, EC 2.3.1.16). Catalysed by acetyl-CoA acyltransferase: fadA.
25. Butanoyl-CoA <=> Crotonoyl-CoA. Butanoyl-CoA + FAD <=> FADH2 + Crotonoyl-CoA (R01175, EC 1.3.8.7). Catalysed by acyl-CoA dehydrogenase: AAIA72_12355, AAIA72_15430.
26. Crotonoyl-CoA <=> (S)-3-Hydroxybutanoyl-CoA. (S)-3-Hydroxybutanoyl-CoA <=> Crotonoyl-CoA + H2O (R03026, EC 4.2.1.17). Catalysed by 3-hydroxyacyl-CoA dehydrogenase / enoyl-CoA hydratase / 3-hydroxybutyryl-CoA epimerase / enoyl-CoA isomerase: fadB.
27. (S)-3-Hydroxybutanoyl-CoA <=> Acetoacetyl-CoA. (S)-3-Hydroxybutanoyl-CoA + NAD+ <=> Acetoacetyl-CoA + NADH + H+ (R01975, EC 1.1.1.35). Catalysed by 3-hydroxyacyl-CoA dehydrogenase / enoyl-CoA hydratase / 3-hydroxybutyryl-CoA epimerase / enoyl-CoA isomerase: fadB.
28. Acetoacetyl-CoA <=> Acetyl-CoA. 2 Acetyl-CoA <=> CoA + Acetoacetyl-CoA (R00238, EC 2.3.1.16). Catalysed by acetyl-CoA acyltransferase: fadA.

Reaction sequence 2 (genes listed for only part of it):
1. Acetyl-[acyl-carrier protein] + Malonyl-[acyl-carrier protein] <=> Acetoacetyl-[acp]. Acetyl-[acyl-carrier protein] + Malonyl-[acyl-carrier protein] <=> Acetoacetyl-[acp] + CO2 + Acyl-carrier protein (R04355, EC 2.3.1.41). Catalysed by 3-oxoacyl-[acyl-carrier-protein] synthase I: fabB (AAIA72_13415).
2. Acetoacetyl-[acp] <=> (3R)-3-Hydroxybutanoyl-[acyl-carrier protein]. Reaction R04533.
3. (3R)-3-Hydroxybutanoyl-[acyl-carrier protein] <=> But-2-enoyl-[acyl-carrier protein]. (3R)-3-Hydroxybutanoyl-[acyl-carrier protein] <=> But-2-enoyl-[acyl-carrier protein] + H2O (R04428, EC 4.2.1.59). Catalysed by 3-hydroxyacyl-[acyl-carrier protein] dehydratase / trans-2-decenoyl-[acyl-carrier protein] isomerase: fabA (AAIA72_13410).
4. But-2-enoyl-[acyl-carrier protein] <=> Butyryl-[acp]. Reaction R04429 or R04430.
5. Butyryl-[acp] + Malonyl-[acyl-carrier protein] <=> 3-Oxohexanoyl-[acp]. Butyryl-[acp] + Malonyl-[acyl-carrier protein] <=> 3-Oxohexanoyl-[acp] + CO2 + Acyl-carrier protein (R04952, EC 2.3.1.41). Catalysed by 3-oxoacyl-[acyl-carrier-protein] synthase I: fabB.
6. 3-Oxohexanoyl-[acp] <=> (3R)-3-Hydroxyhexanoyl-[acyl-carrier protein]. Reaction R04953.
7. (3R)-3-Hydroxyhexanoyl-[acyl-carrier protein] <=> trans-Hex-2-enoyl-[acp]. (3R)-3-Hydroxyhexanoyl-[acyl-carrier protein] <=> trans-Hex-2-enoyl-[acp] + H2O (R04954, EC 4.2.1.59). Catalysed by 3-hydroxyacyl-[acyl-carrier protein] dehydratase / trans-2-decenoyl-[acyl-carrier protein] isomerase: fabA.
8. trans-Hex-2-enoyl-[acp] <=> Hexanoyl-[acp]. Reaction R04955 or R04956.
9. Hexanoyl-[acp] + Malonyl-[acyl-carrier protein] <=> 3-Oxooctanoyl-[acp]. Hexanoyl-[acp] + Malonyl-[acyl-carrier protein] <=> 3-Oxooctanoyl-[acp] + CO2 + Acyl-carrier protein (R04957, EC 2.3.1.41). Catalysed by 3-oxoacyl-[acyl-carrier-protein] synthase I: fabB.
10. 3-Oxooctanoyl-[acp] <=> (3R)-3-Hydroxyoctanoyl-[acyl-carrier protein]. Reaction R04536.
11. (3R)-3-Hydroxyoctanoyl-[acyl-carrier protein] <=> trans-Oct-2-enoyl-[acp]. (3R)-3-Hydroxyoctanoyl-[acyl-carrier protein] <=> trans-Oct-2-enoyl-[acp] + H2O (R04537, EC 4.2.1.59). Catalysed by 3-hydroxyacyl-[acyl-carrier protein] dehydratase / trans-2-decenoyl-[acyl-carrier protein] isomerase: fabA.
12. trans-Oct-2-enoyl-[acp] <=> Octanoyl-[acp]. Reaction R04958 or R04959.
13. Octanoyl-[acp] + Malonyl-[acyl-carrier protein] <=> 3-Oxodecanoyl-[acp]. Octanoyl-[acp] + Malonyl-[acyl-carrier protein] <=> 3-Oxodecanoyl-[acp] + CO2 + Acyl-carrier protein (R04960, EC 2.3.1.41). Catalysed by 3-oxoacyl-[acyl-carrier-protein] synthase I: fabB.
14. 3-Oxodecanoyl-[acp] <=> (3R)-3-Hydroxydecanoyl-[acyl-carrier protein]. Reaction R04534.
15. (3R)-3-Hydroxydecanoyl-[acyl-carrier protein] <=> trans-Dec-2-enoyl-[acp]. (3R)-3-Hydroxydecanoyl-[acyl-carrier protein] <=> trans-Dec-2-enoyl-[acp] + H2O (R04535, EC 4.2.1.59). Catalysed by 3-hydroxyacyl-[acyl-carrier protein] dehydratase / trans-2-decenoyl-[acyl-carrier protein] isomerase: fabA.
16. trans-Dec-2-enoyl-[acp] <=> Decanoyl-[acp]. Reaction R04961 or R04962.
17. Decanoyl-[acp] + Malonyl-[acyl-carrier protein] <=> 3-Oxododecanoyl-[acp]. Decanoyl-[acp] + Malonyl-[acyl-carrier protein] <=> 3-Oxododecanoyl-[acp] + CO2 + Acyl-carrier protein (R04963, EC 2.3.1.41). Catalysed by 3-oxoacyl-[acyl-carrier-protein] synthase I: fabB.
18. 3-Oxododecanoyl-[acp] <=> (3R)-3-Hydroxydodecanoyl-[acyl-carrier protein]. Reaction R04964.
19. (3R)-3-Hydroxydodecanoyl-[acyl-carrier protein] <=> trans-Dodec-2-enoyl-[acp]. (3R)-3-Hydroxydodecanoyl-[acyl-carrier protein] <=> trans-Dodec-2-enoyl-[acp] + H2O (R04965, EC 4.2.1.59). Catalysed by 3-hydroxyacyl-[acyl-carrier protein] dehydratase / trans-2-decenoyl-[acyl-carrier protein] isomerase: fabA.
20. trans-Dodec-2-enoyl-[acp] <=> Dodecanoyl-[acyl-carrier protein]. Reaction R04724 or R04725.
21. Dodecanoyl-[acyl-carrier protein] + Malonyl-[acyl-carrier protein] <=> 3-Oxotetradecanoyl-[acp]. Dodecanoyl-[acyl-carrier protein] + Malonyl-[acyl-carrier protein] <=> 3-Oxotetradecanoyl-[acp] + CO2 + Acyl-carrier protein (R04726, EC 2.3.1.41). Catalysed by 3-oxoacyl-[acyl-carrier-protein] synthase I: fabB.
22. 3-Oxotetradecanoyl-[acp] <=> (3R)-3-Hydroxytetradecanoyl-[acyl-carrier protein]. Reaction R04566.
23. (3R)-3-Hydroxytetradecanoyl-[acyl-carrier protein] <=> trans-Tetradec-2-enoyl-[acp]. (3R)-3-Hydroxytetradecanoyl-[acyl-carrier protein] <=> trans-Tetradec-2-enoyl-[acp] + H2O (R04568, EC 4.2.1.59). Catalysed by 3-hydroxyacyl-[acyl-carrier protein] dehydratase / trans-2-decenoyl-[acyl-carrier protein] isomerase: fabA.
24. trans-Tetradec-2-enoyl-[acp] <=> Tetradecanoyl-[acp]. Reaction R04966 or R04967.
25. Tetradecanoyl-[acp] + Malonyl-[acyl-carrier protein] <=> 3-Oxohexadecanoyl-[acp]. Tetradecanoyl-[acp] + Malonyl-[acyl-carrier protein] <=> 3-Oxohexadecanoyl-[acp] + CO2 + Acyl-carrier protein (R04968, EC 2.3.1.41). Catalysed by 3-oxoacyl-[acyl-carrier-protein] synthase I: fabB.
26. 3-Oxohexadecanoyl-[acp] <=> (3R)-3-Hydroxypalmitoyl-[acyl-carrier protein]. Reaction R04543.
27. (3R)-3-Hydroxypalmitoyl-[acyl-carrier protein] <=> trans-Hexadec-2-enoyl-[acp]. (3R)-3-Hydroxypalmitoyl-[acyl-carrier protein] <=> trans-Hexadec-2-enoyl-[acp] + H2O (R04544, EC 4.2.1.59). Catalysed by 3-hydroxyacyl-[acyl-carrier protein] dehydratase / trans-2-decenoyl-[acyl-carrier protein] isomerase: fabA.
28. trans-Hexadec-2-enoyl-[acp] <=> Hexadecanoyl-[acp]. Reaction R04969 or R04970.

Reaction sequence 3 (genes listed for only part of it):
1. Pyruvate <=> (S)-2-Acetolactate. (S)-2-Acetolactate + CO2 <=> 2 Pyruvate (R00226, EC 2.2.1.6). Catalysed by acetolactate synthase I/II/III large subunit: AAIA72_16670; acetolactate synthase I/III small subunit: ilvN (AAIA72_16675).
2. (S)-2-Acetolactate <=> 3-Hydroxy-3-methyl-2-oxobutanoic acid (R05071, EC 1.1.1.86). Catalysed by ketol-acid reductoisomerase: ilvC (AAIA72_16680).
3. 3-Hydroxy-3-methyl-2-oxobutanoic acid => (R)-2,3-Dihydroxy-3-methylbutanoate. (R)-2,3-Dihydroxy-3-methylbutanoate + NADP+ <=> 3-Hydroxy-3-methyl-2-oxobutanoic acid + NADPH + H+ (R04440, EC 1.1.1.86). Catalysed by ketol-acid reductoisomerase: ilvC.
- Alternative to steps 2-3: (S)-2-Acetolactate => (R)-2,3-Dihydroxy-3-methylbutanoate. (R)-2,3-Dihydroxy-3-methylbutanoate + NADP+ <=> (S)-2-Acetolactate + NADPH + H+ (R04439, EC 1.1.1.86). Catalysed by ketol-acid reductoisomerase: ilvC.
4. (R)-2,3-Dihydroxy-3-methylbutanoate <=> 3-Methyl-2-oxobutanoic acid. (R)-2,3-Dihydroxy-3-methylbutanoate <=> 3-Methyl-2-oxobutanoic acid + H2O (R04441, EC 4.2.1.9). Catalysed by dihydroxy-acid dehydratase: ilvD (AAIA72_00310).
5. 3-Methyl-2-oxobutanoic acid <=> L-Valine. Reaction R01214.
6. New starting compound: 2-Oxobutanoate <=> (S)-2-Aceto-2-hydroxybutanoate. Pyruvate + 2-Oxobutanoate <=> (S)-2-Aceto-2-hydroxybutanoate + CO2 (R08648, EC 2.2.1.6). Catalysed by acetolactate synthase I/II/III large subunit: AAIA72_16670; acetolactate synthase I/III small subunit: ilvN.
7. (S)-2-Aceto-2-hydroxybutanoate <=> (R)-3-Hydroxy-3-methyl-2-oxopentanoate (R05069, EC 1.1.1.86). Catalysed by ketol-acid reductoisomerase: ilvC.
8. (R)-3-Hydroxy-3-methyl-2-oxopentanoate => (R)-2,3-Dihydroxy-3-methylpentanoate. (R)-2,3-Dihydroxy-3-methylpentanoate + NADP+ <=> (R)-3-Hydroxy-3-methyl-2-oxopentanoate + NADPH + H+ (R05068, EC 1.1.1.86). Catalysed by ketol-acid reductoisomerase: ilvC.
9. (R)-2,3-Dihydroxy-3-methylpentanoate <=> (S)-3-Methyl-2-oxopentanoic acid. (R)-2,3-Dihydroxy-3-methylpentanoate <=> (S)-3-Methyl-2-oxopentanoic acid + H2O (R05070, EC 4.2.1.9). Catalysed by dihydroxy-acid dehydratase: ilvD.
10. (S)-3-Methyl-2-oxopentanoic acid <=> L-Isoleucine. Reaction R02199.

Reaction sequence 4 (genes listed for only part of it):
1. L-Aspartate <=> 4-Phospho-L-aspartate. Reaction R00480.
2. 4-Phospho-L-aspartate <=> L-Aspartate 4-semialdehyde. L-Aspartate 4-semialdehyde + Orthophosphate + NADP+ <=> 4-Phospho-L-aspartate + NADPH + H+ (R02291, EC 1.2.1.11). Catalysed by aspartate-semialdehyde dehydrogenase: asd (AAIA72_02595).
3. L-Aspartate 4-semialdehyde <=> (2S,4S)-4-Hydroxy-2,3,4,5-tetrahydrodipicolinate. L-Aspartate 4-semialdehyde + Pyruvate <=> (2S,4S)-4-Hydroxy-2,3,4,5-tetrahydrodipicolinate + H2O (R10147, EC 4.3.3.7). Catalysed by 4-hydroxy-tetrahydrodipicolinate synthase: dapA (AAIA72_05790).
4. (2S,4S)-4-Hydroxy-2,3,4,5-tetrahydrodipicolinate <=> 2,3,4,5-Tetrahydrodipicolinate. 2,3,4,5-Tetrahydrodipicolinate + NAD+ + H2O <=> (2S,4S)-4-Hydroxy-2,3,4,5-tetrahydrodipicolinate + NADH + H+ (R04198, EC 1.17.1.8). Catalysed by 4-hydroxy-tetrahydrodipicolinate reductase: dapB (AAIA72_15955). Alternatively: 2,3,4,5-Tetrahydrodipicolinate + NADP+ + H2O <=> (2S,4S)-4-Hydroxy-2,3,4,5-tetrahydrodipicolinate + NADPH + H+ (R04199, EC 1.17.1.8). Catalysed by 4-hydroxy-tetrahydrodipicolinate reductase: dapB.
5. 2,3,4,5-Tetrahydrodipicolinate <=> N-Succinyl-2-L-amino-6-oxoheptanedioate. Succinyl-CoA + 2,3,4,5-Tetrahydrodipicolinate + H2O <=> CoA + N-Succinyl-2-L-amino-6-oxoheptanedioate (R04365, EC 2.3.1.117). Catalysed by 2,3,4,5-tetrahydropyridine-2,6-dicarboxylate N-succinyltransferase: dapD (AAIA72_05990).
6. N-Succinyl-2-L-amino-6-oxoheptanedioate <=> N-Succinyl-LL-2,6-diaminoheptanedioate. N-Succinyl-LL-2,6-diaminoheptanedioate + 2-Oxoglutarate <=> N-Succinyl-2-L-amino-6-oxoheptanedioate + L-Glutamate (R04475, EC 2.6.1.17). Catalysed by acetylornithine/N-succinyldiaminopimelate aminotransferase: AAIA72_07740.
7. N-Succinyl-LL-2,6-diaminoheptanedioate <=> LL-2,6-Diaminoheptanedioate. N-Succinyl-LL-2,6-diaminoheptanedioate + H2O <=> Succinate + LL-2,6-Diaminoheptanedioate (R02734, EC 3.5.1.18). Catalysed by succinyl-diaminopimelate desuccinylase: dapE (AAIA72_05995).
8. LL-2,6-Diaminoheptanedioate <=> meso-2,6-Diaminoheptanedioate (R02735, EC 5.1.1.7). Catalysed by diaminopimelate epimerase: dapF (AAIA72_13730).
9. meso-2,6-Diaminoheptanedioate <=> L-Lysine. meso-2,6-Diaminoheptanedioate <=> L-Lysine + CO2 (R00451, EC 4.1.1.20). Catalysed by diaminopimelate decarboxylase: lysA (AAIA72_13735).

Reaction sequence 5 (genes listed for only part of it):
1. L-Glutamate <=> L-Glutamyl-tRNA(Glu). tRNA(Glu) + L-Glutamate + ATP <=> L-Glutamyl-tRNA(Glu) + Diphosphate + AMP (R05578, EC 6.1.1.17). Catalysed by glutamyl-tRNA synthetase: gltX (AAIA72_16050).
2. L-Glutamyl-tRNA(Glu) <=> (S)-4-Amino-5-oxopentanoate. L-Glutamyl-tRNA(Glu) + NADPH + H+ <=> (S)-4-Amino-5-oxopentanoate + tRNA(Glu) + NADP+ (R04109, EC 1.2.1.70). Catalysed by glutamyl-tRNA reductase: hemA (AAIA72_00445).
3. (S)-4-Amino-5-oxopentanoate <=> 5-Aminolevulinate. Reaction R02272.
4. 5-Aminolevulinate <=> Porphobilinogen. 2 5-Aminolevulinate <=> Porphobilinogen + 2 H2O (R00036, EC 4.2.1.24). Catalysed by porphobilinogen synthase: hemB (AAIA72_15115).
5. Porphobilinogen <=> Hydroxymethylbilane. 4 Porphobilinogen + H2O <=> Hydroxymethylbilane + 4 Ammonia (R00084, EC 2.5.1.61). Catalysed by hydroxymethylbilane synthase: hemC (AAIA72_09820).
6. Hydroxymethylbilane <=> Uroporphyrinogen III. Reaction R03165.
7. Uroporphyrinogen III <=> Coproporphyrinogen III. Uroporphyrinogen III <=> Coproporphyrinogen III + 4 CO2 (R03197, EC 4.1.1.37). Catalysed by uroporphyrinogen decarboxylase: hemE (AAIA72_08110).
8. Coproporphyrinogen III <=> Protoporphyrinogen IX. Coproporphyrinogen III + Oxygen <=> Protoporphyrinogen IX + 2 CO2 + 2 H2O (R03220, EC 1.3.3.3). Catalysed by coproporphyrinogen III oxidase: hemF (AAIA72_11910). Alternatively: Coproporphyrinogen III + 2 S-Adenosyl-L-methionine <=> Protoporphyrinogen IX + 2 CO2 + 2 L-Methionine + 2 5'-Deoxyadenosine (R06895, EC 1.3.98.3). Catalysed by oxygen-independent coproporphyrinogen III oxidase: hemN (AAIA72_05270).
9. Protoporphyrinogen IX <=> Protoporphyrin. Protoporphyrinogen IX + 3 Acceptor <=> Protoporphyrin + 3 Reduced acceptor (R12605, EC 1.3.99.-). Catalysed by protoporphyrinogen IX oxidase: hemJ (AAIA72_13935).
10. Protoporphyrin <=> Heme. Protoporphyrin + Fe2+ <=> Heme + 2 H+ (R00310, EC 4.98.1.1). Catalysed by protoporphyrin/coproporphyrin ferrochelatase: hemH (AAIA72_09175).

Reaction sequence 6 (genes listed for only part of it):
1. alpha-D-Glucose <=> alpha-D-Glucose 6-phosphate. Reaction R01786 or R02189 or R09085.
2. alpha-D-Glucose 6-phosphate <=> D-Fructose 6-phosphate (R13199, EC 5.3.1.9). Catalysed by glucose-6-phosphate isomerase: pgi (AAIA72_13835).
3. D-Fructose 6-phosphate <=> D-Fructose 1,6-bisphosphate. Reaction R00756 or R05805.
4. D-Fructose 1,6-bisphosphate <=> Glycerone phosphate + D-Glyceraldehyde 3-phosphate (R01068, EC 4.1.2.13). Catalysed by fructose-bisphosphate aldolase, class II: fba (AAIA72_08305).
5. Glycerone phosphate <=> D-Glyceraldehyde 3-phosphate. D-Glyceraldehyde 3-phosphate <=> Glycerone phosphate (R01015, EC 5.3.1.1). Catalysed by triosephosphate isomerase (TIM): tpiA (AAIA72_16000).
6. D-Glyceraldehyde 3-phosphate <=> 3-Phospho-D-glyceroyl phosphate. D-Glyceraldehyde 3-phosphate + Orthophosphate + NAD+ <=> 3-Phospho-D-glyceroyl phosphate + NADH + H+ (R01061, EC 1.2.1.12). Catalysed by glyceraldehyde 3-phosphate dehydrogenase (phosphorylating): AAIA72_04785.
7. 3-Phospho-D-glyceroyl phosphate <=> 3-Phospho-D-glycerate. Reaction R01512.
8. 3-Phospho-D-glycerate <=> 2-Phospho-D-glycerate. 2-Phospho-D-glycerate <=> 3-Phospho-D-glycerate (R01518, EC 5.4.2.12). Catalysed by 2,3-bisphosphoglycerate-independent phosphoglycerate mutase: gpmM (AAIA72_16275).
9. 2-Phospho-D-glycerate <=> Phosphoenolpyruvate. 2-Phospho-D-glycerate <=> Phosphoenolpyruvate + H2O (R00658, EC 4.2.1.11). Catalysed by enolase 1/2/3: eno (AAIA72_04590).
10. Phosphoenolpyruvate <=> Pyruvate. ATP + Pyruvate <=> ADP + Phosphoenolpyruvate (R00200, EC 2.7.1.40). Catalysed by pyruvate kinase: pyk (AAIA72_10685).

Reaction sequence 7:
1. D-Erythrose 4-phosphate <=> 4-Phospho-D-erythronate. D-Erythrose 4-phosphate + NAD+ + H2O <=> 4-Phospho-D-erythronate + NADH + H+ (R01825, EC 1.2.1.72). Catalysed by D-erythrose 4-phosphate dehydrogenase: gap (AAIA72_08315).
2. 4-Phospho-D-erythronate <=> 2-Oxo-3-hydroxy-4-phosphobutanoate. 4-Phospho-D-erythronate + NAD+ <=> 2-Oxo-3-hydroxy-4-phosphobutanoate + NADH + H+ (R04210, EC 1.1.1.290). Catalysed by erythronate-4-phosphate dehydrogenase: pdxB (AAIA72_05180).
3. 2-Oxo-3-hydroxy-4-phosphobutanoate <=> O-Phospho-4-hydroxy-L-threonine. O-Phospho-4-hydroxy-L-threonine + 2-Oxoglutarate <=> 2-Oxo-3-hydroxy-4-phosphobutanoate + L-Glutamate (R05085, EC 2.6.1.52). Catalysed by phosphoserine aminotransferase: serC (AAIA72_00825).
4. O-Phospho-4-hydroxy-L-threonine <=> 2-Amino-3-oxo-4-phosphonooxybutyrate. O-Phospho-4-hydroxy-L-threonine + NAD+ <=> 2-Amino-3-oxo-4-phosphonooxybutyrate + NADH + H+ (R05681, EC 1.1.1.262). Catalysed by 4-hydroxythreonine-4-phosphate dehydrogenase: pdxA (AAIA72_14530).
5. 2-Amino-3-oxo-4-phosphonooxybutyrate <=> 3-Amino-2-oxopropyl phosphate. 2-Amino-3-oxo-4-phosphonooxybutyrate <=> 3-Amino-2-oxopropyl phosphate + CO2 (R07406, EC 1.1.1.262). Catalysed by 4-hydroxythreonine-4-phosphate dehydrogenase: pdxA.
6. 3-Amino-2-oxopropyl phosphate <=> Pyridoxine phosphate. 3-Amino-2-oxopropyl phosphate + 1-Deoxy-D-xylulose 5-phosphate <=> Pyridoxine phosphate + Orthophosphate + 2 H2O (R05838, EC 2.6.99.2). Catalysed by pyridoxine 5-phosphate synthase: pdxJ (AAIA72_07545).
7. Pyridoxine phosphate <=> Pyridoxal phosphate. Pyridoxine phosphate + Oxygen <=> Hydrogen peroxide + Pyridoxal phosphate (R00278, EC 1.4.3.5). Catalysed by pyridoxamine 5'-phosphate oxidase: pdxH (AAIA72_05080).

Reaction sequence 8 (genes listed for only part of it):
1. Oxaloacetate + Propanoyl-CoA <=> 2-Methylcitrate. 2-Methylcitrate + CoA <=> Propanoyl-CoA + Oxaloacetate + H2O (R00931, EC 2.3.3.5). Catalysed by 2-methylcitrate synthase: prpC (AAIA72_04660).
2. 2-Methylcitrate <=> 2-Methyl-trans-aconitate. 2-Methylcitrate <=> 2-Methyl-trans-aconitate + H2O (R11263, EC 4.2.1.117). Catalysed by 2-methylcitrate dehydratase (2-methyl-trans-aconitate forming): acnD (AAIA72_15730).
3. 2-Methyl-trans-aconitate <=> (Z)-But-2-ene-1,2,3-tricarboxylate (R11264, EC 5.3.3.-). Catalysed by 2-methylaconitate isomerase: prpF (AAIA72_15735).
4. (Z)-But-2-ene-1,2,3-tricarboxylate <=> (2S,3R)-3-Hydroxybutane-1,2,3-tricarboxylate. (2S,3R)-3-Hydroxybutane-1,2,3-tricarboxylate <=> (Z)-But-2-ene-1,2,3-tricarboxylate + H2O (R04425, EC 4.2.1.99). Catalysed by aconitate hydratase 2 / 2-methylisocitrate dehydratase: acnB (AAIA72_05410).
5. (2S,3R)-3-Hydroxybutane-1,2,3-tricarboxylate <=> Succinate. (2S,3R)-3-Hydroxybutane-1,2,3-tricarboxylate <=> Pyruvate + Succinate (R00409, EC 4.1.3.30). Catalysed by methylisocitrate lyase: prpB (AAIA72_04665).
6. Succinate <=> Fumarate. Quinone + Succinate <=> Hydroquinone + Fumarate (R02164, EC 1.3.5.1). Catalysed by succinate dehydrogenase flavoprotein subunit: sdhA (AAIA72_01540); succinate dehydrogenase membrane anchor subunit: sdhD (AAIA72_01535); succinate dehydrogenase flavoprotein subunit: frdA (AAIA72_12080); succinate dehydrogenase subunit C: AAIA72_12090; succinate dehydrogenase subunit D: frdD (AAIA72_12095).
7. Fumarate <=> (S)-Malate. Reaction R01082.
8. (S)-Malate <=> Oxaloacetate. (S)-Malate + NAD+ <=> Oxaloacetate + NADH + H+ (R00342, EC 1.1.1.37). Catalysed by malate dehydrogenase: AAIA72_13305.

Reaction sequence 9 (genes listed for only part of it):
1. Phosphoenolpyruvate + D-Erythrose 4-phosphate <=> 2-Dehydro-3-deoxy-D-arabino-heptonate 7-phosphate. Phosphoenolpyruvate + D-Erythrose 4-phosphate + H2O <=> 2-Dehydro-3-deoxy-D-arabino-heptonate 7-phosphate + Orthophosphate (R01826, EC 2.5.1.54). Catalysed by 3-deoxy-7-phosphoheptulonate synthase: AAIA72_02685.
2. 2-Dehydro-3-deoxy-D-arabino-heptonate 7-phosphate <=> 3-Dehydroquinate. 2-Dehydro-3-deoxy-D-arabino-heptonate 7-phosphate <=> 3-Dehydroquinate + Orthophosphate (R03083, EC 4.2.3.4). Catalysed by 3-dehydroquinate synthase: aroB (AAIA72_08130).
3. 3-Dehydroquinate <=> 3-Dehydroshikimate. 3-Dehydroquinate <=> 3-Dehydroshikimate + H2O (R03084, EC 4.2.1.10). Catalysed by 3-dehydroquinate dehydratase II: aroQ (AAIA72_14850).
4. 3-Dehydroshikimate <=> Shikimate. Shikimate + NADP+ <=> 3-Dehydroshikimate + NADPH + H+ (R02413, EC 1.1.1.25). Catalysed by shikimate dehydrogenase: aroE (AAIA72_11915).
5. Shikimate <=> Shikimate 3-phosphate. ATP + Shikimate <=> ADP + Shikimate 3-phosphate (R02412, EC 2.7.1.71). Catalysed by shikimate kinase: aroK (AAIA72_08135).
6. Shikimate 3-phosphate <=> 5-O-(1-Carboxyvinyl)-3-phosphoshikimate. Reaction R03460.
7. 5-O-(1-Carboxyvinyl)-3-phosphoshikimate <=> Chorismate. 5-O-(1-Carboxyvinyl)-3-phosphoshikimate <=> Chorismate + Orthophosphate (R01714, EC 4.2.3.5). Catalysed by chorismate synthase: aroC (AAIA72_02555).

Reaction sequence 10 (genes listed for only part of it):
1. 5-Phospho-alpha-D-ribose 1-diphosphate <=> 1-(5-Phospho-D-ribosyl)-ATP. 1-(5-Phospho-D-ribosyl)-ATP + Diphosphate <=> ATP + 5-Phospho-alpha-D-ribose 1-diphosphate (R01071, EC 2.4.2.17). Catalysed by ATP phosphoribosyltransferase: hisG (AAIA72_06260).
2. 1-(5-Phospho-D-ribosyl)-ATP <=> Phosphoribosyl-AMP. Reaction R04035.
3. Phosphoribosyl-AMP <=> 5-(5-Phospho-D-ribosylaminoformimino)-1-(5-phosphoribosyl)-imidazole-4-carboxamide. Phosphoribosyl-AMP + H2O <=> 5-(5-Phospho-D-ribosylaminoformimino)-1-(5-phosphoribosyl)-imidazole-4-carboxamide (R04037, EC 3.5.4.19). Catalysed by phosphoribosyl-AMP cyclohydrolase: hisI (AAIA72_15515).
4. 5-(5-Phospho-D-ribosylaminoformimino)-1-(5-phosphoribosyl)-imidazole-4-carboxamide <=> N-(5'-Phospho-D-1'-ribulosylformimino)-5-amino-1-(5''-phospho-D-ribosyl)-4-imidazolecarboxamide. Reaction R04640.
5. N-(5'-Phospho-D-1'-ribulosylformimino)-5-amino-1-(5''-phospho-D-ribosyl)-4-imidazolecarboxamide <=> D-erythro-1-(Imidazol-4-yl)glycerol 3-phosphate. N-(5'-Phospho-D-1'-ribulosylformimino)-5-amino-1-(5''-phospho-D-ribosyl)-4-imidazolecarboxamide + L-Glutamine <=> D-erythro-1-(Imidazol-4-yl)glycerol 3-phosphate + 1-(5'-Phosphoribosyl)-5-amino-4-imidazolecarboxamide + L-Glutamate (R04558, EC 4.3.2.10). Catalysed by imidazole glycerol-phosphate synthase subunit HisF: hisF (AAIA72_16250); imidazole glycerol-phosphate synthase subunit HisH: hisH (AAIA72_16240).
6. D-erythro-1-(Imidazol-4-yl)glycerol 3-phosphate <=> 3-(Imidazol-4-yl)-2-oxopropyl phosphate. Reaction R03457.
7. 3-(Imidazol-4-yl)-2-oxopropyl phosphate <=> L-Histidinol phosphate. L-Histidinol phosphate + 2-Oxoglutarate <=> 3-(Imidazol-4-yl)-2-oxopropyl phosphate + L-Glutamate (R03243, EC 2.6.1.9). Catalysed by histidinol-phosphate aminotransferase: hisC (AAIA72_00835), hisC (AAIA72_06250).
8. L-Histidinol phosphate <=> L-Histidinol. Reaction R03013.
9. L-Histidinol <=> L-Histidinal. L-Histidinol + NAD+ <=> L-Histidinal + NADH + H+ (R03012, EC 1.1.1.23). Catalysed by histidinol dehydrogenase: hisD (AAIA72_06255).
10. L-Histidinal <=> L-Histidine. L-Histidinal + H2O + NAD+ <=> L-Histidine + NADH + H+ (R01163, EC 1.1.1.23). Catalysed by histidinol dehydrogenase: hisD.

Reaction sequence 11:
1. L-Glutamate <=> N-Acetyl-L-glutamate. Acetyl-CoA + L-Glutamate <=> CoA + N-Acetyl-L-glutamate (R00259, EC 2.3.1.1). Catalysed by amino-acid N-acetyltransferase: argA (AAIA72_15265).
2. N-Acetyl-L-glutamate <=> N-Acetyl-L-glutamate 5-phosphate. ATP + N-Acetyl-L-glutamate <=> ADP + N-Acetyl-L-glutamate 5-phosphate (R02649, EC 2.7.2.8). Catalysed by acetylglutamate kinase: argB (AAIA72_15245).
3. N-Acetyl-L-glutamate 5-phosphate <=> N-Acetyl-L-glutamate 5-semialdehyde. N-Acetyl-L-glutamate 5-semialdehyde + Orthophosphate + NADP+ <=> N-Acetyl-L-glutamate 5-phosphate + NADPH + H+ (R03443, EC 1.2.1.38). Catalysed by N-acetyl-gamma-glutamyl-phosphate reductase: argC (AAIA72_13945).
4. N-Acetyl-L-glutamate 5-semialdehyde <=> N-Acetylornithine. N-Acetylornithine + 2-Oxoglutarate <=> N-Acetyl-L-glutamate 5-semialdehyde + L-Glutamate (R02283, EC 2.6.1.11). Catalysed by acetylornithine/N-succinyldiaminopimelate aminotransferase: AAIA72_07740.
5. N-Acetylornithine <=> L-Ornithine. N-Acetylornithine + H2O <=> Acetate + L-Ornithine (R00669, EC 3.5.1.16). Catalysed by acetylornithine deacetylase: argE (AAIA72_15260).

Reaction sequence 12 (genes listed for only part of it):
1. L-Leucine <=> 4-Methyl-2-oxopentanoate. Reaction R01090.
2. 4-Methyl-2-oxopentanoate + Enzyme N6-(lipoyl)lysine => [Dihydrolipoyllysine-residue (2-methylpropanoyl)transferase] S-(3-methylbutanoyl)dihydrolipoyllysine. 4-Methyl-2-oxopentanoate + Thiamin diphosphate <=> 3-Methyl-1-hydroxybutyl-ThPP + CO2 (R07601, EC 1.2.4.4). Catalysed by 2-oxoisovalerate dehydrogenase E1 component subunit alpha: pdhA (AAIA72_10050). Then: 3-Methyl-1-hydroxybutyl-ThPP + Enzyme N6-(lipoyl)lysine <=> [Dihydrolipoyllysine-residue (2-methylpropanoyl)transferase] S-(3-methylbutanoyl)dihydrolipoyllysine + Thiamin diphosphate (R07602, EC 1.2.4.4). Catalysed by 2-oxoisovalerate dehydrogenase E1 component subunit alpha: pdhA.
3. [Dihydrolipoyllysine-residue (2-methylpropanoyl)transferase] S-(3-methylbutanoyl)dihydrolipoyllysine <=> 3-Methylbutanoyl-CoA + Enzyme N6-(dihydrolipoyl)lysine. Reaction R04097.
4. Enzyme N6-(dihydrolipoyl)lysine <=> Enzyme N6-(lipoyl)lysine. Enzyme N6-(dihydrolipoyl)lysine + NAD+ <=> Enzyme N6-(lipoyl)lysine + NADH + H+ (R07618, EC 1.8.1.4). Catalysed by dihydrolipoyl dehydrogenase: lpdA (AAIA72_01560).
5. From the product of step 3: 3-Methylbutanoyl-CoA <=> 3-Methylcrotonyl-CoA. 3-Methylbutanoyl-CoA + FAD <=> 3-Methylcrotonyl-CoA + FADH2 (R04095, EC 1.3.8.7). Catalysed by acyl-CoA dehydrogenase: AAIA72_12355, AAIA72_15430.
6. 3-Methylcrotonyl-CoA <=> 3-Methylglutaconyl-CoA. Reaction R04138.
7. 3-Methylglutaconyl-CoA <=> (S)-3-Hydroxy-3-methylglutaryl-CoA. (S)-3-Hydroxy-3-methylglutaryl-CoA <=> 3-Methylglutaconyl-CoA + H2O (R02085, EC 4.2.1.18). Catalysed by methylglutaconyl-CoA hydratase: AAIA72_03320.
8. (S)-3-Hydroxy-3-methylglutaryl-CoA <=> Acetoacetate. Reaction R01360.

Reaction sequence 13:
1. D-Fructose 6-phosphate + D-Glyceraldehyde 3-phosphate <=> D-Erythrose 4-phosphate + D-Xylulose 5-phosphate (R01067, EC 2.2.1.1). Catalysed by transketolase: tkt (AAIA72_08320).
2. D-Erythrose 4-phosphate + D-Fructose 6-phosphate <=> Sedoheptulose 7-phosphate + D-Glyceraldehyde 3-phosphate. Sedoheptulose 7-phosphate + D-Glyceraldehyde 3-phosphate <=> D-Erythrose 4-phosphate + D-Fructose 6-phosphate (R08575, EC 2.2.1.2). Catalysed by transaldolase: tal (AAIA72_02475).
3. Sedoheptulose 7-phosphate + D-Glyceraldehyde 3-phosphate <=> D-Ribose 5-phosphate + D-Xylulose 5-phosphate (R01641, EC 2.2.1.1). Catalysed by transketolase: tkt.
4. D-Xylulose 5-phosphate <=> D-Ribulose 5-phosphate. D-Ribulose 5-phosphate <=> D-Xylulose 5-phosphate (R01529, EC 5.1.3.1). Catalysed by ribulose-phosphate 3-epimerase: rpe (AAIA72_14480).
5. D-Ribulose 5-phosphate <=> D-Ribose 5-phosphate. D-Ribose 5-phosphate <=> D-Ribulose 5-phosphate (R01056, EC 5.3.1.6). Catalysed by ribose 5-phosphate isomerase A: rpiA (AAIA72_15435).

Reaction sequence 14:
1. Pimeloyl-[acyl-carrier protein] <=> 8-Amino-7-oxononanoate. Pimeloyl-[acyl-carrier protein] + L-Alanine <=> 8-Amino-7-oxononanoate + Acyl-carrier protein + CO2 (R10124, EC 2.3.1.47). Catalysed by 8-amino-7-oxononanoate synthase: bioF (AAIA72_07025).
2. New starting compound: Pimeloyl-CoA <=> 8-Amino-7-oxononanoate. Pimeloyl-CoA + L-Alanine <=> 8-Amino-7-oxononanoate + CoA + CO2 (R03210, EC 2.3.1.47). Catalysed by 8-amino-7-oxononanoate synthase: bioF.
3. 8-Amino-7-oxononanoate <=> 7,8-Diaminononanoate. S-Adenosyl-L-methionine + 8-Amino-7-oxononanoate <=> S-Adenosyl-4-methylthio-2-oxobutanoate + 7,8-Diaminononanoate (R03231, EC 2.6.1.62). Catalysed by adenosylmethionine---8-amino-7-oxononanoate aminotransferase: bioA (AAIA72_11260).
4. 7,8-Diaminononanoate <=> Dethiobiotin. ATP + 7,8-Diaminononanoate + CO2 <=> ADP + Orthophosphate + Dethiobiotin (R03182, EC 6.3.3.3). Catalysed by dethiobiotin synthetase: bioD (AAIA72_07010).
5. Dethiobiotin <=> Biotin. Dethiobiotin + Sulfur donor + 2 S-Adenosyl-L-methionine + 2 e- + 2 H+ <=> Biotin + 2 L-Methionine + 2 5'-Deoxyadenosine (R01078, EC 2.8.1.6). Catalysed by biotin synthase: bioB (AAIA72_07030).

Reaction sequence 15:
1. Oxaloacetate + Acetyl-CoA <=> Citrate. Citrate + CoA <=> Acetyl-CoA + H2O + Oxaloacetate (R00351, EC 2.3.3.1, 2.3.3.5). Catalysed by citrate synthase: gltA (AAIA72_01525); 2-methylcitrate synthase: prpC.

Name of this pathway: Metabolic pathways - Thermohahella caldifontis
KEGG pathway tcd01100
Class: Pathway map
